De Novo Triacylglycerol Biosynthesis TG(18:0/22:1(13Z)/18:1(11Z)) (SMP0152354)

Organism: Bos taurus
Category: Metabolite Pathway / Metabolic
Propagated by homology from SMP0018538

Reactions among these elements
1. Dihydroxyacetone phosphate + NADH => Glycerol 3-phosphate + NAD; catalyst: Glycerol-3-phosphate dehydrogenase [NAD(+)], cytoplasmic (GPD1)
2. Stearoyl-CoA + Glycerol 3-phosphate => Coenzyme A + LysoPA(18:0/0:0); catalyst: Glycerol-3-phosphate acyltransferase (GNPAT), glycerol-3-phosphate acyltransferase
3. LysoPA(18:0/0:0) + Erucoyl-CoA => Coenzyme A + PA(18:0/22:1(13Z)); catalyst: 1-Acyl-sn-glycerol-3-phosphate acyltransferase (AGPAT1)
4. PA(18:0/22:1(13Z)) + Water => DG(18:0/22:1(13Z)/0:0) + Phosphate; catalyst: Phosphatidate phosphatase
5. DG(18:0/22:1(13Z)/0:0) + cis-Vaccenoyl-CoA => TG(18:0/22:1(13Z)/18:1(11Z)) + Coenzyme A; catalyst: Diacylglycerol O-acyltransferase

Proteins
Glycerol-3-phosphate dehydrogenase [NAD(+)], cytoplasmic (GPD1, Q5EA88)

Metabolites
cis-Vaccenoyl-CoA; Coenzyme A; DG(18:0/22:1(13Z)/0:0); Dihydroxyacetone phosphate; Erucoyl-CoA; Glycerol 3-phosphate; Hydrogen Ion; LysoPA(18:0/0:0); NAD; NADH; PA(18:0/22:1(13Z)); Phosphate; Stearoyl-CoA; TG(18:0/22:1(13Z)/18:1(11Z)); Water

Description
A triglyceride (TG, triacylglycerol, TAG, or triacylglyceride) is an ester derived from glycerol and three fatty acids. Triglycerides are the main constituents of body fat in humans and other animals, as well as vegetable fat. They are also present in the blood to enable the bidirectional transference of adipose fat and blood glucose from the liver, and are a major component of human skin oils. (Wikipedia) De novo biosynthesis of triglycerides is also known as the phosphatidic acid pathway, and it is mainly associated with the liver and adipose tissue. All membrane-localized enzymes are coloured dark green in the image. First, dihydroxyacetone phosphate (or glycerone phosphate) from glycolysis is used by the cytosolic enzyme glycerol-3-phosphate dehydrogenase [NAD(+)] to synthesize sn-glycerol 3-phosphate. Second, the mitochondrial outer membrane enzyme glycerol-3-phosphate acyltransferase esterifies an acyl-group to the sn-1 position of sn-glycerol 3-phosphate to form 1-acyl-sn-glycerol 3-phosphate (lysophosphatidic acid or LPA). The next three steps are localized to the endoplasmic reticulum membrane. The enzyme 1-acyl-sn-glycerol-3-phosphate acyltransferase converts LPA into phosphatidic acid (1,2-diacyl-sn-glycerol 3-phosphate) by esterifying an acyl-group to the sn-2 position of the glycerol backbone. Next, magnesium-dependent phosphatidate phosphatase catalyzes the conversion of phosphatidic acid into diacylglycerol. Last, the enzyme diacylglycerol O-acyltransferase synthesizes triacylglycerol from diacylglycerol and a fatty acyl-CoA.

References
PMID 16305752, PMID 16276094, PMID 11860120, PMID 19393038, PMID 11827942, PMID 12077321